Pathway: Selenocompound metabolism - Escherichia coli clone D i2
KEGG pathway eld00450
Organism: Escherichia coli clone D i2 (Prokaryotes > Bacteria > Enterobacteria > Escherichia)
Genes are placed on KEGG's reference pathway by orthology. The organism may not use every step.
Class: Metabolism > Metabolism of other amino acids

## Reactions
L-Selenocysteine => L-Alanine + Hydrogen selenide. L-Selenocysteine + Reduced acceptor <=> Hydrogen selenide + L-Alanine + Acceptor (R03599, EC 4.4.1.16). Catalysed by cysteine desulfurase / selenocysteine lyase: i02_1897.
Hydrogen selenide => Selenophosphoric acid. ATP + Hydrogen selenide + H2O <=> AMP + Selenophosphoric acid + Orthophosphate (R03595, EC 2.7.9.3). Catalysed by selenide, water dikinase: selD (i02_1986).
L-Seryl-tRNA(Sec) + Selenophosphoric acid => L-Selenocysteinyl-tRNA(Sec). L-Seryl-tRNA(Sec) + Selenophosphoric acid <=> L-Selenocysteinyl-tRNA(Sec) + Orthophosphate (R08219, EC 2.9.1.1). Catalysed by L-seryl-tRNA(Ser) seleniumtransferase: selA (i02_4077).
Selenate => Adenylyl selenate. ATP + Selenate <=> Diphosphate + Adenylyl selenate (R04929, EC 2.7.7.4). Catalysed by sulfate adenylyltransferase subunit 1: cysN (i02_3045); sulfate adenylyltransferase subunit 2: cysD (i02_3046).
L-Selenocysteine => L-Selenocystathionine. O-Phosphorylhomoserine + L-Selenocysteine <=> L-Selenocystathionine + Orthophosphate (R04944, EC 2.5.1.48). Catalysed by cystathionine gamma-synthase: metB (i02_4484).
L-Selenocystathionine => Selenohomocysteine. L-Selenocystathionine + H2O <=> Selenohomocysteine + Ammonia + Pyruvate (R04941, EC 4.4.1.13). Catalysed by cysteine-S-conjugate beta-lyase: metC (i02_3434); cysteine-S-conjugate beta-lyase: i02_1074, malY (i02_1834), i02_3129.
Selenohomocysteine => L-Selenomethionine. Selenohomocysteine + 5-Methyltetrahydropteroyltri-L-glutamate <=> L-Selenomethionine + Tetrahydropteroyltri-L-glutamate (R09365, EC 2.1.1.13, 2.1.1.14). Catalysed by 5-methyltetrahydrofolate--homocysteine methyltransferase: metH (i02_4565); 5-methyltetrahydropteroyltriglutamate--homocysteine methyltransferase: metE (i02_4346).
L-Selenomethionine => Selenomethionyl-tRNA(Met). ATP + L-Selenomethionine + tRNA(Met) <=> AMP + Diphosphate + Selenomethionyl-tRNA(Met) (R04773, EC 6.1.1.10). Catalysed by methionyl-tRNA synthetase: metG (i02_2441).
L-Selenocysteine => L-Selenocystathionine. O-Succinyl-L-homoserine + L-Selenocysteine <=> L-Selenocystathionine + Succinate (R04946, EC 2.5.1.48). Catalysed by cystathionine gamma-synthase: metB.
Selenate => Selenite. Selenite + H2O + Ferricytochrome c <=> Selenate + Ferrocytochrome c (R07229, EC 1.97.1.9). Catalysed by Tat-targeted selenate reductase subunit YnfE: ynfE (i02_1800); Tat-targeted selenate reductase subunit YnfF: ynfF (i02_1801); putative selenate reductase: ygfK (i02_3175); putative selenate reductase molybdopterin-binding subunit: i02_3178; putative selenate reductase FAD-binding subunit: ygfM (i02_3177).
Selenite => Hydrogen selenide. Hydrogen selenide + 3 NADP+ + 3 H2O <=> Selenite + 3 NADPH + 5 H+ (R03596, EC 1.8.1.9). Catalysed by thioredoxin reductase (NADPH): trxB (i02_0939).
Methylselenic acid => Methaneselenol. 2 NADPH + 2 H+ + Methylselenic acid <=> 2 NADP+ + 2 H2O + Methaneselenol (R09372, EC 1.8.1.9). Catalysed by thioredoxin reductase (NADPH): trxB.
